Metabolic pathways - Iamia sp. SCSIO 61187 (part 6 of 7)
KEGG pathway iam01100
Organism: Iamia sp. SCSIO 61187 (Prokaryotes > Bacteria > Actinomycetota > Iamia)
Derived from the reference map by orthology, which does not show that the pathway is active here.

[Further reactions]
- P1,P4-Bis(5'-adenosyl)tetraphosphate <=> ADP. ADP + ATP <=> Orthophosphate + P1,P4-Bis(5'-adenosyl)tetraphosphate (R00126, EC 2.7.7.53). Catalysed by ATP adenylyltransferase: HC251_13945.
- ATP <=> 3',5'-Cyclic AMP. ATP <=> 3',5'-Cyclic AMP + Diphosphate (R00089, EC 4.6.1.1). Catalysed by adenylate cyclase: HC251_05925.
- 3',5'-Cyclic AMP <=> AMP. 3',5'-Cyclic AMP + H2O <=> AMP (R00191, EC 3.1.4.53). Catalysed by 3',5'-cyclic-AMP phosphodiesterase: HC251_22735.
- dATP <=> dADP. dATP + Pyruvate <=> dADP + Phosphoenolpyruvate (R01138, EC 2.7.1.40). Catalysed by pyruvate kinase: pyk.
- dADP <=> dAMP. ATP + dAMP <=> ADP + dADP (R01547, EC 2.7.4.3). Catalysed by adenylate kinase: HC251_03480, HC251_18710.
- dAMP <=> Deoxyadenosine. dAMP + H2O <=> Deoxyadenosine + Orthophosphate (R02088, EC 3.1.3.5). Catalysed by 5'-nucleotidase: HC251_23295; 5'/3'-nucleotidase: HC251_02215, surE.
- Deoxyadenosine <=> Deoxyinosine. Deoxyadenosine + H2O <=> Deoxyinosine + Ammonia (R02556, EC 3.5.4.4). Catalysed by adenosine deaminase: HC251_12370, HC251_15855.
- Deoxyadenosine <=> Adenine. Deoxyadenosine + Orthophosphate <=> Adenine + 2-Deoxy-D-ribose 1-phosphate (R02557, EC 2.4.2.1). Catalysed by purine-nucleoside phosphorylase: deoD.
- Methanesulfonic acid <=> Sulfite. Methanesulfonic acid + Reduced FMN + Oxygen <=> FMN + Sulfite + H2O + Formaldehyde (R10206, EC 1.14.14.34, 1.14.14.5). Catalysed by alkanesulfonate monooxygenase: HC251_07615.
- Cob(I)yrinate a,c diamide <=> Adenosyl cobyrinate a,c diamide. Cob(I)yrinate a,c diamide + ATP <=> Adenosyl cobyrinate a,c diamide + Triphosphate (R05220, EC 2.5.1.17). Catalysed by cob(I)alamin adenosyltransferase: HC251_07960.
- 1-(5'-Phosphoribosyl)-5-amino-4-imidazolecarboxamide <=> 5-Amino-4-imidazolecarboxyamide. 1-(5'-Phosphoribosyl)-5-amino-4-imidazolecarboxamide + Diphosphate <=> 5-Amino-4-imidazolecarboxyamide + 5-Phospho-alpha-D-ribose 1-diphosphate (R04378, EC 2.4.2.7). Catalysed by adenine phosphoribosyltransferase: HC251_13800.
- Hypoxanthine <=> Adenine. Adenine + H2O <=> Hypoxanthine + Ammonia (R01244, EC 3.5.4.2). Catalysed by adenine deaminase: add (HC251_12340).
- Hypoxanthine <=> Deoxyinosine. Deoxyinosine + Orthophosphate <=> Hypoxanthine + 2-Deoxy-D-ribose 1-phosphate (R02748, EC 2.4.2.1). Catalysed by purine-nucleoside phosphorylase: deoD.
- Dimethylallyl diphosphate <=> tRNA containing 6-isopentenyladenosine. Dimethylallyl diphosphate + tRNA adenine <=> Diphosphate + tRNA containing 6-isopentenyladenosine (R01122, EC 2.5.1.75). Catalysed by tRNA dimethylallyltransferase: miaA (HC251_09675).
- 3-Methyl-2-oxobutanoic acid <=> L-Valine. L-Valine + H2O + NAD+ <=> 3-Methyl-2-oxobutanoic acid + Ammonia + NADH + H+ (R01434, EC 1.4.1.23). Catalysed by valine dehydrogenase (NAD+): HC251_23170.
- 3-Methyl-2-oxobutanoic acid <=> [Dihydrolipoyllysine-residue (2-methylpropanoyl)transferase] S-(2-methylpropanoyl)dihydrolipoyllysine. 3-Methyl-2-oxobutanoic acid + Enzyme N6-(lipoyl)lysine <=> [Dihydrolipoyllysine-residue (2-methylpropanoyl)transferase] S-(2-methylpropanoyl)dihydrolipoyllysine + CO2 (R01701, EC 1.2.4.4). Catalysed by 2-oxoisovalerate dehydrogenase E1 component: HC251_23175.
- 2-Oxobutanoate <=> 2-(alpha-Hydroxypropyl)thiamine diphosphate. 2-Oxobutanoate + Thiamin diphosphate <=> 2-(alpha-Hydroxypropyl)thiamine diphosphate + CO2 (R10996, EC 1.2.4.4). Catalysed by 2-oxoisovalerate dehydrogenase E1 component: HC251_23175.
- 2-(alpha-Hydroxypropyl)thiamine diphosphate <=> Enzyme N6-(S-propyldihydrolipoyl)lysine. 2-(alpha-Hydroxypropyl)thiamine diphosphate + Enzyme N6-(lipoyl)lysine <=> Enzyme N6-(S-propyldihydrolipoyl)lysine + Thiamin diphosphate (R10997, EC 1.2.4.4). Catalysed by 2-oxoisovalerate dehydrogenase E1 component: HC251_23175.
- (S)-3-Methyl-2-oxopentanoic acid <=> [Dihydrolipoyllysine-residue (2-methylpropanoyl)transferase] S-(2-methylbutanoyl)dihydrolipoyllysine. (S)-3-Methyl-2-oxopentanoic acid + Enzyme N6-(lipoyl)lysine <=> [Dihydrolipoyllysine-residue (2-methylpropanoyl)transferase] S-(2-methylbutanoyl)dihydrolipoyllysine + CO2 (R04225, EC 1.2.4.4). Catalysed by 2-oxoisovalerate dehydrogenase E1 component: HC251_23175.
- (S)-2-Methylbutanoyl-CoA <=> [Dihydrolipoyllysine-residue (2-methylpropanoyl)transferase] S-(2-methylbutanoyl)dihydrolipoyllysine. (S)-2-Methylbutanoyl-CoA + Enzyme N6-(dihydrolipoyl)lysine <=> CoA + [Dihydrolipoyllysine-residue (2-methylpropanoyl)transferase] S-(2-methylbutanoyl)dihydrolipoyllysine (R03174, EC 2.3.1.168). Catalysed by 2-oxoisovalerate dehydrogenase E2 component (dihydrolipoyl transacylase): HC251_07730.
- D-Fructose 1-phosphate <=> Glycerone phosphate. D-Fructose 1-phosphate <=> Glycerone phosphate + D-Glyceraldehyde (R02568, EC 4.1.2.13). Catalysed by fructose-bisphosphate aldolase, class I: HC251_12425.
- beta-D-Glucose <=> beta-D-Glucose 6-phosphate. ATP + beta-D-Glucose <=> ADP + beta-D-Glucose 6-phosphate (R01600, EC 2.7.1.2). Catalysed by glucokinase: HC251_02145, HC251_10210, HC251_10310.
- CTP <=> CMP. CTP + H2O <=> CMP + Diphosphate (R00515, EC 3.6.1.-). Catalysed by nucleoside triphosphate pyrophosphatase: HC251_22725.
- CMP <=> Cytidine. CMP + H2O <=> Cytidine + Orthophosphate (R00511, EC 3.1.3.5). Catalysed by 5'-nucleotidase: HC251_23295; 5'/3'-nucleotidase: HC251_02215, surE.
- Cytidine <=> Uridine. Cytidine + H2O <=> Uridine + Ammonia (R01878, EC 3.5.4.5). Catalysed by cytidine deaminase: HC251_14790.
- Uracil <=> Pseudouridine 5'-phosphate. Uracil + D-Ribose 5-phosphate <=> Pseudouridine 5'-phosphate + H2O (R01055, EC 4.2.1.70). Catalysed by pseudouridylate synthase: HC251_22010.
- CDP <=> CMP. ATP + CMP <=> ADP + CDP (R00512, EC 2.7.4.25). Catalysed by CMP/dCMP kinase: HC251_10675, HC251_12000.
- dCTP <=> dUTP. dCTP + H2O <=> dUTP + Ammonia (R02325, EC 3.5.4.13). Catalysed by dCTP deaminase: HC251_01985.
- L-Serine <=> L-Cysteine. L-Serine + Hydrogen sulfide <=> L-Cysteine + H2O (R00891, EC 4.2.1.22). Catalysed by cystathionine beta-synthase: HC251_15950.
- L-Serine <=> 5,10-Methylenetetrahydromethanopterin. L-Serine + 5,6,7,8-Tetrahydromethanopterin <=> 5,10-Methylenetetrahydromethanopterin + Glycine + H2O (R09099, EC 2.1.2.1). Catalysed by glycine hydroxymethyltransferase: HC251_20625.
- Chitin <=> N-Acetyl-D-glucosamine. Chitin + H2O <=> N-Acetyl-D-glucosamine + Chitin (R01206, EC 3.2.1.14). Catalysed by chitinase: HC251_03245.
- Chitin <=> Chitobiose. Chitin + H2O <=> Chitobiose + Chitin (R02334, EC 3.2.1.14). Catalysed by chitinase: HC251_03245.
- Chitobiose <=> N-Acetyl-D-glucosamine. Chitobiose + H2O <=> 2 N-Acetyl-D-glucosamine (R00022, EC 3.2.1.52). Catalysed by beta-N-acetylhexosaminidase: HC251_13755.
- Uroporphyrinogen I <=> Coproporphyrinogen I. Uroporphyrinogen I <=> Coproporphyrinogen I + 4 CO2 (R04972, EC 4.1.1.37). Catalysed by uroporphyrinogen decarboxylase: hemE.
- Protoporphyrin <=> Magnesium protoporphyrin. ATP + Protoporphyrin + Magnesium cation + H2O <=> ADP + Orthophosphate + Magnesium protoporphyrin + 2 H+ (R03877, EC 6.6.1.1). Catalysed by magnesium chelatase subunit I: HC251_02080.
- Heme <=> Heme O. Heme + H2O + trans,trans-Farnesyl diphosphate <=> Heme O + Diphosphate (R07411, EC 2.5.1.141). Catalysed by heme o synthase: HC251_00705.
- Hydroxyproline <=> L-1-Pyrroline-3-hydroxy-5-carboxylate. Hydroxyproline + NAD+ <=> L-1-Pyrroline-3-hydroxy-5-carboxylate + NADH + H+ (R03291, EC 1.5.1.2). Catalysed by pyrroline-5-carboxylate reductase: proC.
- Hydroxyproline <=> L-1-Pyrroline-3-hydroxy-5-carboxylate. Hydroxyproline + NADP+ <=> L-1-Pyrroline-3-hydroxy-5-carboxylate + NADPH + H+ (R03293, EC 1.5.1.2). Catalysed by pyrroline-5-carboxylate reductase: proC.
- UMP <=> UTP. UTP + H2O <=> UMP + Diphosphate (R00662, EC 3.6.1.-). Catalysed by nucleoside triphosphate pyrophosphatase: HC251_22725.
- UMP <=> Uridine. UMP + H2O <=> Uridine + Orthophosphate (R00963, EC 3.1.3.5). Catalysed by 5'-nucleotidase: HC251_23295; 5'/3'-nucleotidase: HC251_02215, surE.
- UMP <=> Uracil. UMP + Diphosphate <=> Uracil + 5-Phospho-alpha-D-ribose 1-diphosphate (R00966, EC 2.4.2.9). Catalysed by uracil phosphoribosyltransferase: upp (HC251_15870); pyrimidine operon attenuation protein / uracil phosphoribosyltransferase: pyrR (HC251_12060).
- Thiamin diphosphate <=> Thiamin monophosphate. Thiamin diphosphate + H2O <=> Thiamin monophosphate + Orthophosphate (R00615, EC 3.6.1.-). Catalysed by ribosome biogenesis GTPase / thiamine phosphate phosphatase: rsgA.
- Thiamin diphosphate <=> Thiamin triphosphate. Thiamin diphosphate + ADP <=> Thiamin triphosphate + AMP (R11319, EC 2.7.4.3). Catalysed by adenylate kinase: HC251_03480, HC251_18710.
- Inositol 1-phosphate <=> myo-Inositol. Inositol 1-phosphate + H2O <=> myo-Inositol + Orthophosphate (R01185, EC 3.1.3.25). Catalysed by myo-inositol-1(or 4)-monophosphatase: HC251_10135, HC251_10260.
- 1-Phosphatidyl-D-myo-inositol <=> Phosphatidyl-myo-inositol monomannoside. GDP-D-mannose + 1-Phosphatidyl-D-myo-inositol <=> GDP + Phosphatidyl-myo-inositol monomannoside (R12038, EC 2.4.1.345). Catalysed by phosphatidyl-myo-inositol alpha-mannosyltransferase: HC251_13915.
- Triacylated phosphatidyl-myo-inositol monomannoside <=> Triacylated phosphatidyl-myo-inositol dimannoside. GDP-D-mannose + Triacylated phosphatidyl-myo-inositol monomannoside <=> GDP + Triacylated phosphatidyl-myo-inositol dimannoside (R12041, EC 2.4.1.346). Catalysed by phosphatidyl-myo-inositol dimannoside synthase: HC251_10170.
- Phosphatidyl-myo-inositol monomannoside <=> Phosphatidyl-myo-inositol dimannoside. GDP-D-mannose + Phosphatidyl-myo-inositol monomannoside <=> GDP + Phosphatidyl-myo-inositol dimannoside (R12040, EC 2.4.1.346). Catalysed by phosphatidyl-myo-inositol dimannoside synthase: HC251_10170.
- Links Menaquinol and Menaquinone. 2 Menaquinol + Oxygen + n H+ <=> 2 Menaquinone + 2 H2O + n H+ (R09492, EC 7.1.1.5). Catalysed by cytochrome aa3-600 menaquinol oxidase subunit III: HC251_00735.
- Menaquinone <=> Menaquinol. Menaquinone + H+ + NADH <=> Menaquinol + NAD+ (R02964, EC 1.6.5.2). Catalysed by NAD(P)H dehydrogenase (quinone): HC251_04415.
- 2-Polyprenyl-6-methoxy-1,4-benzoquinone <=> 2-Polyprenyl-3-methyl-6-methoxy-1,4-benzoquinone. 2-Polyprenyl-6-methoxy-1,4-benzoquinone + S-Adenosyl-L-methionine <=> 2-Polyprenyl-3-methyl-6-methoxy-1,4-benzoquinone + S-Adenosyl-L-homocysteine (R08774). Catalysed by demethylmenaquinone methyltransferase / 2-methoxy-6-polyprenyl-1,4-benzoquinol methylase: HC251_13690.
- meso-2,6-Diaminoheptanedioate <=> UDP-N-acetylmuramoyl-L-alanyl-gamma-D-glutamyl-meso-2,6-diaminopimelate. ATP + UDP-N-acetylmuramoyl-L-alanyl-D-glutamate + meso-2,6-Diaminoheptanedioate <=> ADP + Orthophosphate + UDP-N-acetylmuramoyl-L-alanyl-gamma-D-glutamyl-meso-2,6-diaminopimelate (R02788, EC 6.3.2.13). Catalysed by UDP-N-acetylmuramoyl-L-alanyl-D-glutamate--2,6-diaminopimelate ligase: HC251_10385.
- UDP-N-acetylmuramoyl-L-alanyl-gamma-D-glutamyl-meso-2,6-diaminopimelate <=> UDP-N-acetylmuramoyl-L-alanyl-D-glutamyl-6-carboxy-L-lysyl-D-alanyl-D-alanine. ATP + UDP-N-acetylmuramoyl-L-alanyl-gamma-D-glutamyl-meso-2,6-diaminopimelate + D-Alanyl-D-alanine <=> ADP + Orthophosphate + UDP-N-acetylmuramoyl-L-alanyl-D-glutamyl-6-carboxy-L-lysyl-D-alanyl-D-alanine (R04617, EC 6.3.2.10). Catalysed by UDP-N-acetylmuramoyl-tripeptide--D-alanyl-D-alanine ligase: HC251_14945.
- UDP-N-acetylmuramoyl-L-alanyl-D-glutamyl-6-carboxy-L-lysyl-D-alanyl-D-alanine <=> Undecaprenyl-diphospho-N-acetylmuramoyl-L-alanyl-D-glutamyl-meso-2,6-diaminopimeloyl-D-alanyl-D-alanine. UDP-N-acetylmuramoyl-L-alanyl-D-glutamyl-6-carboxy-L-lysyl-D-alanyl-D-alanine + di-trans,poly-cis-Undecaprenyl phosphate <=> UMP + Undecaprenyl-diphospho-N-acetylmuramoyl-L-alanyl-D-glutamyl-meso-2,6-diaminopimeloyl-D-alanyl-D-alanine (R05630, EC 2.7.8.13). Catalysed by phospho-N-acetylmuramoyl-pentapeptide-transferase: HC251_10390.
- Undecaprenyl-diphospho-N-acetylmuramoyl-L-alanyl-D-glutamyl-meso-2,6-diaminopimeloyl-D-alanyl-D-alanine <=> Undecaprenyl-diphospho-N-acetylmuramoyl-(N-acetylglucosamine)-L-alanyl-D-glutamyl-meso-2,6-diaminopimeloyl-D-alanyl-D-alanine. Undecaprenyl-diphospho-N-acetylmuramoyl-L-alanyl-D-glutamyl-meso-2,6-diaminopimeloyl-D-alanyl-D-alanine + UDP-N-acetyl-alpha-D-glucosamine <=> Undecaprenyl-diphospho-N-acetylmuramoyl-(N-acetylglucosamine)-L-alanyl-D-glutamyl-meso-2,6-diaminopimeloyl-D-alanyl-D-alanine + UDP (R05032, EC 2.4.1.227). Catalysed by UDP-N-acetylglucosamine--N-acetylmuramyl-(pentapeptide) pyrophosphoryl-undecaprenol N-acetylglucosamine transferase: HC251_10400.
- Sucrose <=> D-Glucose + D-Fructose. Sucrose + H2O <=> D-Fructose + D-Glucose (R00801, EC 3.2.1.20). Catalysed by alpha-glucosidase: HC251_10815.
- UDP-glucose <=> alpha,alpha'-Trehalose 6-phosphate. UDP-glucose + alpha-D-Glucose 6-phosphate <=> UDP + alpha,alpha'-Trehalose 6-phosphate (R02737, EC 2.4.1.15). Catalysed by trehalose 6-phosphate synthase: HC251_03845, HC251_20920.
- alpha,alpha'-Trehalose 6-phosphate <=> alpha,alpha-Trehalose. alpha,alpha'-Trehalose 6-phosphate + H2O <=> alpha,alpha-Trehalose + Orthophosphate (R02778, EC 3.1.3.12). Catalysed by trehalose 6-phosphate phosphatase: otsB (HC251_14640).
- Cellobiose <=> D-Glucose. Cellobiose + H2O <=> 2 D-Glucose (R00306, EC 3.2.1.21). Catalysed by beta-glucosidase: HC251_22580; beta-glucosidase: HC251_04065, HC251_05625, HC251_06665.
- Cellodextrin <=> Cellobiose. Cellodextrin + (n-2) H2O <=> (n-2) D-Glucose + Cellobiose (R02887, EC 3.2.1.21). Catalysed by beta-glucosidase: HC251_22580; beta-glucosidase: HC251_04065, HC251_05625, HC251_06665.
- beta-D-Glucoside <=> D-Glucose. beta-D-Glucoside + H2O <=> D-Glucose + ROH (R03527, EC 3.2.1.21). Catalysed by beta-glucosidase: HC251_22580; beta-glucosidase: HC251_04065, HC251_05625, HC251_06665.
- D-Glucuronolactone <=> D-Glucarate. D-Glucuronolactone + NAD+ + 2 H2O <=> D-Glucarate + NADH + H+ (R02957, EC 1.2.1.3). Catalysed by aldehyde dehydrogenase (NAD+): HC251_01810, HC251_06750, HC251_10915, HC251_19795.
- O-Succinyl-L-homoserine <=> 2-Oxobutanoate. O-Succinyl-L-homoserine + H2O <=> 2-Oxobutanoate + Succinate + Ammonia (R00999, EC 2.5.1.48). Catalysed by cystathionine gamma-synthase: HC251_15955.
- O-Succinyl-L-homoserine <=> L-Homocysteine. O-Succinyl-L-homoserine + Hydrogen sulfide <=> L-Homocysteine + Succinate (R01288, EC 2.5.1.48). Catalysed by cystathionine gamma-synthase: HC251_15955.
- Indole-3-acetaldehyde <=> Indole-3-acetate. Indole-3-acetaldehyde + NAD+ + H2O <=> Indole-3-acetate + NADH + H+ (R02678, EC 1.2.1.3). Catalysed by aldehyde dehydrogenase (NAD+): HC251_01810, HC251_06750, HC251_10915, HC251_19795.
- (Indol-3-yl)acetamide <=> Indole-3-acetate. (Indol-3-yl)acetamide + H2O <=> Indole-3-acetate + Ammonia (R03096, EC 3.5.1.4). Catalysed by amidase: HC251_05650, HC251_12515, HC251_14925.
- L-Formylkynurenine <=> Formylanthranilate. L-Formylkynurenine + H2O <=> Formylanthranilate + L-Alanine (R03936, EC 3.7.1.3). Catalysed by kynureninase: HC251_08065.
- Anthranilate <=> L-Kynurenine. L-Kynurenine + H2O <=> Anthranilate + L-Alanine (R00987, EC 3.7.1.3). Catalysed by kynureninase: HC251_08065.
- 3-Hydroxyanthranilate <=> Cinnavalininate. 2 3-Hydroxyanthranilate + 4 Oxygen <=> Cinnavalininate + 2 Superoxide + 2 Hydrogen peroxide + 2 H+ (R02670, EC 1.11.1.21, 1.11.1.6). Catalysed by catalase: HC251_22825; catalase-peroxidase: katG.
- Nicotinate D-ribonucleotide <=> Nicotinate. Nicotinate D-ribonucleotide + Diphosphate + ADP + Orthophosphate <=> Nicotinate + 5-Phospho-alpha-D-ribose 1-diphosphate + ATP + H2O + H+ (R01724, EC 6.3.4.21). Catalysed by nicotinate phosphoribosyltransferase: HC251_15085.
- Nicotinate D-ribonucleotide <=> Nicotinate D-ribonucleoside. Nicotinate D-ribonucleotide + H2O <=> Nicotinate D-ribonucleoside + Orthophosphate (R03346, EC 3.1.3.5). Catalysed by 5'-nucleotidase: HC251_23295; 5'/3'-nucleotidase: HC251_02215, surE.
- Nicotinate D-ribonucleoside <=> Nicotinate. Nicotinate D-ribonucleoside + Orthophosphate <=> Nicotinate + alpha-D-Ribose 1-phosphate + H+ (R02295, EC 2.4.2.1). Catalysed by purine-nucleoside phosphorylase: deoD.
- NAD+ <=> NADP+. ATP + NAD+ <=> ADP + NADP+ (R00104, EC 2.7.1.23). Catalysed by NAD+ kinase: HC251_10570.
- NAD+ <=> Nicotinamide. NAD+ + Histone N6-acetyl-L-lysine + H2O <=> Nicotinamide + Histone-L-lysine + O-Acetyl-ADP-ribose + H+ (R10633, EC 2.3.1.286). Catalysed by NAD-dependent protein deacetylase/lipoamidase: HC251_07975.
- NAD+ <=> Nicotinamide. NAD+ + Protein N6-acetyl-L-lysine + H2O <=> Nicotinamide + Protein lysine + O-Acetyl-ADP-ribose + H+ (R10634, EC 2.3.1.286). Catalysed by NAD-dependent protein deacetylase/lipoamidase: HC251_07975.
- dGDP <=> dGTP. dGTP + Pyruvate <=> dGDP + Phosphoenolpyruvate (R01858, EC 2.7.1.40). Catalysed by pyruvate kinase: pyk.
- dCDP <=> dCMP. ATP + dCMP <=> ADP + dCDP (R01665, EC 2.7.4.25). Catalysed by CMP/dCMP kinase: HC251_10675, HC251_12000.
- Links Enzyme N6-(lipoyl)lysine + 4-Methyl-2-oxopentanoate and [Dihydrolipoyllysine-residue (2-methylpropanoyl)transferase] S-(3-methylbutanoyl)dihydrolipoyllysine. 4-Methyl-2-oxopentanoate + Enzyme N6-(lipoyl)lysine <=> [Dihydrolipoyllysine-residue (2-methylpropanoyl)transferase] S-(3-methylbutanoyl)dihydrolipoyllysine + CO2 (R01702, EC 1.2.4.4). Catalysed by 2-oxoisovalerate dehydrogenase E1 component: HC251_23175.
- L-Alanine <=> Pyruvate. L-Alanine + NAD+ + H2O <=> Pyruvate + Ammonia + NADH + H+ (R00396, EC 1.4.1.1). Catalysed by alanine dehydrogenase: ald (HC251_05220).
- L-Alanine <=> D-Alanine (R00401, EC 5.1.1.1). Catalysed by alanine racemase: HC251_03310.
- L-Citrulline <=> L-Arginine. L-Arginine + H2O <=> L-Citrulline + Ammonia (R00552, EC 3.5.3.6). Catalysed by arginine deiminase: HC251_14420.
- 4-Guanidinobutanamide <=> 4-Guanidinobutanoate. 4-Guanidinobutanamide + H2O <=> 4-Guanidinobutanoate + Ammonia (R03180, EC 3.5.1.4). Catalysed by amidase: HC251_05650, HC251_12515, HC251_14925.
- Indole <=> L-Tryptophan. L-Serine + Indole <=> L-Tryptophan + H2O (R00674, EC 4.2.1.20). Catalysed by tryptophan synthase alpha chain: trpA; tryptophan synthase beta chain: trpB.
- Pyridoxal phosphate <=> Pyridoxamine phosphate. Pyridoxamine phosphate + H2O + Oxygen <=> Pyridoxal phosphate + Ammonia + Hydrogen peroxide (R00277, EC 1.4.3.5). Catalysed by pyridoxamine 5'-phosphate oxidase: pdxH.
- Tryptamine <=> Indole-3-acetaldehyde. Tryptamine + H2O + Oxygen <=> Indole-3-acetaldehyde + Ammonia + Hydrogen peroxide (R02173, EC 1.4.3.4). Catalysed by monoamine oxidase: HC251_17650.
- 3-[(3aS,4S,7aS)-7a-Methyl-1,5-dioxo-octahydro-1H-inden-4-yl]propanoate <=> 3-[(3aS,4S,7aS)-7a-Methyl-1,5-dioxo-octahydro-1H-inden-4-yl]propanoyl-CoA. ATP + 3-[(3aS,4S,7aS)-7a-Methyl-1,5-dioxo-octahydro-1H-inden-4-yl]propanoate + CoA <=> AMP + Diphosphate + 3-[(3aS,4S,7aS)-7a-Methyl-1,5-dioxo-octahydro-1H-inden-4-yl]propanoyl-CoA (R10769, EC 6.2.1.41). Catalysed by HIP---CoA ligase: HC251_08970.
- Thymidine <=> dTMP. ATP + Thymidine <=> ADP + dTMP (R01567, EC 2.7.1.21). Catalysed by thymidine kinase: HC251_10785.
- dTTP <=> dTMP. dTTP + H2O <=> dTMP + Diphosphate (R11323, EC 3.6.1.-). Catalysed by nucleoside triphosphate pyrophosphatase: HC251_22725.
- Thymidine <=> dTMP. dTMP + H2O <=> Thymidine + Orthophosphate (R01569, EC 3.1.3.5). Catalysed by 5'-nucleotidase: HC251_23295; 5'/3'-nucleotidase: HC251_02215, surE.
- 3-Oxopimeloyl-CoA <=> Glutaryl-CoA. 3-Oxopimeloyl-CoA + CoA <=> Glutaryl-CoA + Acetyl-CoA (R05586, EC 2.3.1.16). Catalysed by acetyl-CoA acyltransferase: HC251_06065, HC251_18110, HC251_00425, HC251_22560.
- Biotin <=> Biotinyl-5'-AMP. ATP + Biotin <=> Diphosphate + Biotinyl-5'-AMP (R01074, EC 6.3.4.15). Catalysed by BirA family transcriptional regulator, biotin operon repressor / biotin---[acetyl-CoA-carboxylase] ligase: HC251_08280.
- Biotinyl-5'-AMP <=> Holo-[carboxylase]. Biotinyl-5'-AMP + Apo-[carboxylase] <=> AMP + Holo-[carboxylase] (R05145, EC 6.3.4.15). Catalysed by BirA family transcriptional regulator, biotin operon repressor / biotin---[acetyl-CoA-carboxylase] ligase: HC251_08280.
- Urea <=> HCO3-. Urea + 2 H2O <=> HCO3- + 2 Ammonia (R13420, EC 3.5.1.5). Catalysed by urease subunit alpha: HC251_17375; urease subunit beta: HC251_17380; urease subunit gamma: HC251_17385.
- HCO3- <=> CO2. HCO3- + H+ <=> CO2 + H2O (R10092, EC 4.2.1.1). Catalysed by carbonic anhydrase: HC251_09275.
- alpha-Maltose 1-phosphate <=> Amylose. alpha-Maltose 1-phosphate + Amylose(n) <=> Orthophosphate + Amylose(n+2) (R09994, EC 2.4.99.16). Catalysed by starch synthase (maltosyl-transferring): HC251_22285.
- Starch <=> Dextrin. Starch <=> Dextrin + Maltose (R02112, EC 3.2.1.1). Catalysed by maltose alpha-D-glucosyltransferase / alpha-amylase: treS (HC251_22290).
- Maltodextrin <=> Maltose. Maltodextrin + H2O <=> Maltose (R11262, EC 3.2.1.1). Catalysed by maltose alpha-D-glucosyltransferase / alpha-amylase: treS.
- Maltose <=> D-Glucose. Maltose + H2O <=> 2 D-Glucose (R00028, EC 3.2.1.20). Catalysed by alpha-glucosidase: HC251_10815.
- Maltose <=> alpha,alpha-Trehalose (R01557, EC 5.4.99.16). Catalysed by maltose alpha-D-glucosyltransferase / alpha-amylase: treS.
- Maltose <=> D-Glucose. Amylose + n D-Glucose <=> n Maltose (R05196, EC 2.4.1.25). Catalysed by 4-alpha-glucanotransferase: HC251_22280.
- S-Adenosyl-L-homocysteine <=> S-Inosyl-L-homocysteine. S-Adenosyl-L-homocysteine + H2O <=> S-Inosyl-L-homocysteine + Ammonia (R00193, EC 3.5.4.28). Catalysed by 5-methylthioadenosine/S-adenosylhomocysteine deaminase: HC251_00345, HC251_12335, HC251_12355.
- Tetrahydrobiopterin <=> 4a-Hydroxytetrahydrobiopterin. L-Phenylalanine + Tetrahydrobiopterin + Oxygen <=> L-Tyrosine + 4a-Hydroxytetrahydrobiopterin (R07211, EC 1.14.16.1). Catalysed by phenylalanine-4-hydroxylase: HC251_16075.
- 4a-Hydroxytetrahydrobiopterin <=> Dihydrobiopterin. 4a-Hydroxytetrahydrobiopterin <=> Dihydrobiopterin + H2O (R04734, EC 4.2.1.96). Catalysed by 4a-hydroxytetrahydrobiopterin dehydratase: HC251_12210, HC251_16155.
- Tetrahydrobiopterin <=> 7,8-Dihydrobiopterin. Tetrahydrobiopterin + NADP+ <=> 7,8-Dihydrobiopterin + NADPH + H+ (R11765, EC 1.5.1.3). Catalysed by dihydrofolate reductase: HC251_10665.
- Naringenin <=> Naringenin 7-O-beta-D-glucoside. Naringenin 7-O-beta-D-glucoside + H2O <=> Naringenin + beta-D-Glucose (R13081, EC 3.2.1.21). Catalysed by beta-glucosidase: HC251_22580; beta-glucosidase: HC251_04065, HC251_05625, HC251_06665.
- Tyramine <=> 4-Hydroxyphenylacetaldehyde. Tyramine + H2O + Oxygen <=> 4-Hydroxyphenylacetaldehyde + Ammonia + Hydrogen peroxide (R02382, EC 1.4.3.4). Catalysed by monoamine oxidase: HC251_17650.
- (S)-4-Hydroxymandelonitrile <=> Dhurrin. Dhurrin + H2O <=> (S)-4-Hydroxymandelonitrile + beta-D-Glucose (R10035, EC 3.2.1.21). Catalysed by beta-glucosidase: HC251_22580; beta-glucosidase: HC251_04065, HC251_05625, HC251_06665.
- Sphinganine 1-phosphate <=> Ethanolamine phosphate. Sphinganine 1-phosphate <=> Ethanolamine phosphate + Hexadecanal (R02464, EC 4.1.2.27). Catalysed by sphinganine-1-phosphate aldolase: HC251_03085, HC251_10790.
- S-Formylglutathione <=> Formate. S-Formylglutathione + H2O <=> Formate + Glutathione (R00527, EC 3.1.2.12). Catalysed by S-formylglutathione hydrolase: HC251_05685.
- Molybdoenzyme molybdenum cofactor <=> Guanylyl molybdenum cofactor. Molybdoenzyme molybdenum cofactor + GTP <=> Guanylyl molybdenum cofactor + Diphosphate (R11581, EC 2.7.7.77). Catalysed by molybdenum cofactor guanylyltransferase: HC251_10795.
- Molybdoenzyme molybdenum cofactor <=> Cytidylyl molybdenum cofactor. Molybdoenzyme molybdenum cofactor + CTP <=> Cytidylyl molybdenum cofactor + Diphosphate (R11582, EC 2.7.7.76). Catalysed by molybdenum cofactor cytidylyltransferase: HC251_21120.
- Dopamine <=> 3,4-Dihydroxyphenylacetaldehyde. Dopamine + H2O + Oxygen <=> 3,4-Dihydroxyphenylacetaldehyde + Ammonia + Hydrogen peroxide (R04300, EC 1.4.3.4). Catalysed by monoamine oxidase: HC251_17650.
- 3-Methoxytyramine <=> 3-Methoxy-4-hydroxyphenylacetaldehyde. 3-Methoxytyramine + H2O + Oxygen <=> 3-Methoxy-4-hydroxyphenylacetaldehyde + Hydrogen peroxide + Ammonia (R04890, EC 1.4.3.4). Catalysed by monoamine oxidase: HC251_17650.
- Propanoate <=> Propanoyl-CoA. ATP + Propanoate + CoA <=> AMP + Diphosphate + Propanoyl-CoA (R00925, EC 6.2.1.1). Catalysed by acetyl-CoA synthetase: acsA, acs.
- D-Tagatose 6-phosphate <=> D-Tagatose 1,6-bisphosphate. D-Tagatose 6-phosphate + ATP <=> D-Tagatose 1,6-bisphosphate + ADP (R03236, EC 2.7.1.11). Catalysed by ATP-dependent phosphofructokinase / diphosphate-dependent phosphofructokinase: HC251_10240.
- myo-Inositol 4-phosphate <=> myo-Inositol. myo-Inositol 4-phosphate + H2O <=> myo-Inositol + Orthophosphate (R01186, EC 3.1.3.25). Catalysed by myo-inositol-1(or 4)-monophosphatase: HC251_10135, HC251_10260.
- 4-Aminobutyraldehyde <=> 4-Aminobutanoate. 4-Aminobutyraldehyde + NADP+ + H2O <=> 4-Aminobutanoate + NADPH + H+ (R01986, EC 1.2.1.3). Catalysed by aldehyde dehydrogenase (NAD+): HC251_01810, HC251_06750, HC251_10915, HC251_19795.
- 4-Aminobutyraldehyde <=> 4-Aminobutanoate. 4-Aminobutyraldehyde + NAD+ + H2O <=> 4-Aminobutanoate + NADH + H+ (R02549, EC 1.2.1.19, 1.2.1.3). Catalysed by aldehyde dehydrogenase (NAD+): HC251_01810, HC251_06750, HC251_10915, HC251_19795; aminobutyraldehyde dehydrogenase: HC251_20165.
- L-Noradrenaline <=> 3,4-Dihydroxymandelaldehyde. L-Noradrenaline + H2O + Oxygen <=> 3,4-Dihydroxymandelaldehyde + Ammonia + Hydrogen peroxide (R02532, EC 1.4.3.4). Catalysed by monoamine oxidase: HC251_17650.
- 3,4-Dihydroxymandelaldehyde <=> L-Adrenaline. L-Adrenaline + H2O + Oxygen <=> 3,4-Dihydroxymandelaldehyde + Methylamine + Hydrogen peroxide (R02919, EC 1.4.3.4). Catalysed by monoamine oxidase: HC251_17650.
- L-Metanephrine <=> 3-Methoxy-4-hydroxyphenylglycolaldehyde. L-Metanephrine + H2O + Oxygen <=> 3-Methoxy-4-hydroxyphenylglycolaldehyde + Hydrogen peroxide + Methylamine (R04894, EC 1.4.3.4). Catalysed by monoamine oxidase: HC251_17650.
- 3,4-Dihydroxymandelaldehyde <=> 3,4-Dihydroxyphenylethyleneglycol. 3,4-Dihydroxyphenylethyleneglycol + NAD+ <=> 3,4-Dihydroxymandelaldehyde + NADH + H+ (R04880, EC 1.1.1.1). Catalysed by alcohol dehydrogenase: HC251_19695; alcohol dehydrogenase, propanol-preferring: HC251_01500, HC251_02640, HC251_14570, HC251_14590.
- L-Normetanephrine <=> 3-Methoxy-4-hydroxyphenylglycolaldehyde. L-Normetanephrine + H2O + Oxygen <=> 3-Methoxy-4-hydroxyphenylglycolaldehyde + Ammonia + Hydrogen peroxide (R04893, EC 1.4.3.4). Catalysed by monoamine oxidase: HC251_17650.
- N-Methylhydantoin <=> N-Carbamoylsarcosine. ATP + N-Methylhydantoin + 2 H2O <=> ADP + Orthophosphate + N-Carbamoylsarcosine (R03187, EC 3.5.2.14). Catalysed by N-methylhydantoinase A: HC251_07665; N-methylhydantoinase B: HC251_07670.
- L-Glutamate 5-semialdehyde <=> L-Glutamate. L-Glutamate 5-semialdehyde + NAD+ + H2O <=> L-Glutamate + NADH + H+ (R00245, EC 1.2.1.88). Catalysed by RHH-type transcriptional regulator, proline utilization regulon repressor / proline dehydrogenase / delta 1-pyrroline-5-carboxylate dehydrogenase: HC251_07550.
- 3'-Phosphoadenylyl sulfate <=> Adenylyl sulfate. 3'-Phosphoadenylyl sulfate + H2O <=> Adenylyl sulfate + Orthophosphate (R00508, EC 3.1.3.7). Catalysed by 3'(2'), 5'-bisphosphate nucleotidase: HC251_09215.
- Raffinose <=> Sucrose. Raffinose + H2O <=> D-Galactose + Sucrose (R01103, EC 3.2.1.22). Catalysed by alpha-galactosidase: HC251_07120, HC251_09235.
- Melibiose <=> D-Glucose. Melibiose + H2O <=> D-Galactose + D-Glucose (R01101, EC 3.2.1.22). Catalysed by alpha-galactosidase: HC251_07120, HC251_09235.
- D-Gal alpha 1->6D-Gal alpha 1->6D-Glucose <=> D-Galactose. D-Gal alpha 1->6D-Gal alpha 1->6D-Glucose + H2O <=> D-Galactose + Melibiose (R05549, EC 3.2.1.22). Catalysed by alpha-galactosidase: HC251_07120, HC251_09235.
- Raffinose <=> Stachyose. Stachyose + H2O <=> Raffinose + D-Galactose (R03634, EC 3.2.1.22). Catalysed by alpha-galactosidase: HC251_07120, HC251_09235.
- sn-Glycerol 3-phosphate <=> Glycerone phosphate. sn-Glycerol 3-phosphate + NAD+ <=> Glycerone phosphate + NADH + H+ (R00842, EC 1.1.1.94). Catalysed by glycerol-3-phosphate dehydrogenase (NAD(P)+): HC251_05915.
- sn-Glycerol 3-phosphate <=> Glycerone phosphate. sn-Glycerol 3-phosphate + NADP+ <=> Glycerone phosphate + NADPH + H+ (R00844, EC 1.1.1.94). Catalysed by glycerol-3-phosphate dehydrogenase (NAD(P)+): HC251_05915.
- sn-Glycerol 3-phosphate <=> Glycerol. ATP + Glycerol <=> ADP + sn-Glycerol 3-phosphate (R00847, EC 2.7.1.30). Catalysed by glycerol kinase: glpK (HC251_10235), HC251_15805.
- sn-Glycerol 3-phosphate <=> Glycerone phosphate. sn-Glycerol 3-phosphate + FAD <=> Glycerone phosphate + FADH2 (R00848, EC 1.1.5.3). Catalysed by glycerol-3-phosphate dehydrogenase: HC251_15790.
